# Metabolic pathways - Pseudoduganella armeniaca (part 9 of 9)
KEGG pathway masz01100
Organism: Pseudoduganella armeniaca (Prokaryotes > Bacteria > Betaproteobacteria > Pseudoduganella)
Projected from a reference pathway through KEGG orthologs, so not all of it need apply to this organism.

Further reactions:
  Deoxycytidine <=> dCMP. dCMP + H2O <=> Deoxycytidine + Orthophosphate (R01664, EC 3.1.3.5, 3.1.3.89). Catalysed by 5'-nucleotidase: C9I28_07470; 5'/3'-nucleotidase: C9I28_21270; 5'-nucleotidase: C9I28_18375.
  Pyridoxal <=> Pyridoxine. Pyridoxine + NADP+ <=> Pyridoxal + NADPH + H+ (R01708, EC 1.1.1.65). Catalysed by pyridoxine 4-dehydrogenase: C9I28_04900.
  Pyridoxal <=> Pyridoxamine. Pyridoxamine + H2O + Oxygen <=> Pyridoxal + Ammonia + Hydrogen peroxide (R01710, EC 1.4.3.5). Catalysed by pyridoxamine 5'-phosphate oxidase: pdxH.
  Pyridoxal <=> Pyridoxine. Pyridoxine + Oxygen <=> Pyridoxal + Hydrogen peroxide (R01711, EC 1.4.3.5). Catalysed by pyridoxamine 5'-phosphate oxidase: pdxH.
  (R)-S-Lactoylglutathione <=> (R)-Lactate. (R)-S-Lactoylglutathione + H2O <=> Glutathione + (R)-Lactate (R01736, EC 3.1.2.6). Catalysed by hydroxyacylglutathione hydrolase: gloB (C9I28_14645).
  O-Acetyl-L-homoserine <=> L-Homoserine. Acetyl-CoA + L-Homoserine <=> CoA + O-Acetyl-L-homoserine (R01776, EC 2.3.1.31). Catalysed by homoserine O-acetyltransferase/O-succinyltransferase: C9I28_06210.
  D-Glucosamine <=> D-Glucosamine 6-phosphate. ATP + D-Glucosamine <=> ADP + D-Glucosamine 6-phosphate (R01961, EC 2.7.1.8). Catalysed by glucosamine kinase: C9I28_09025.
  O-Acetyl-L-homoserine <=> L-Homocysteine. O-Acetyl-L-homoserine + Thiosulfate + Thioredoxin + H+ <=> L-Homocysteine + Sulfite + Thioredoxin disulfide + Acetate (R02026). Catalysed by O-acetylhomoserine (thiol)-lyase: C9I28_21795.
  Imidazole-4-acetaldehyde <=> Imidazole-4-acetate. Imidazole-4-acetaldehyde + NAD+ + H2O <=> Imidazole-4-acetate + NADH + H+ (R04065, EC 1.2.1.3). Catalysed by aldehyde dehydrogenase (NAD+): C9I28_07570, C9I28_24425.
  N-Methylhistamine <=> Methylimidazole acetaldehyde. N-Methylhistamine + H2O + Oxygen <=> Methylimidazole acetaldehyde + Ammonia + Hydrogen peroxide (R04674, EC 1.4.3.4). Catalysed by monoamine oxidase: C9I28_25325.
  Arachidonate <=> Phosphatidylcholine. Phosphatidylcholine + H2O <=> 1-Acyl-sn-glycero-3-phosphocholine + Arachidonate (R01317, EC 3.1.1.4). Catalysed by phospholipase A1/A2: C9I28_15150.
  Nicotinamide-beta-riboside <=> Nicotinamide. Nicotinamide-beta-riboside + Orthophosphate <=> Nicotinamide + alpha-D-Ribose 1-phosphate (R02294, EC 2.4.2.1). Catalysed by purine-nucleoside phosphorylase: C9I28_07555.
  Nicotinamide-beta-riboside <=> Nicotinamide D-ribonucleotide. Nicotinamide D-ribonucleotide + H2O <=> Nicotinamide-beta-riboside + Orthophosphate (R02323, EC 3.1.3.5). Catalysed by 5'-nucleotidase: C9I28_07470; 5'/3'-nucleotidase: C9I28_21270.
  Nicotinamide D-ribonucleotide <=> NAD+. NAD+ + H2O <=> AMP + Nicotinamide D-ribonucleotide (R00103, EC 3.6.1.22). Catalysed by NAD+ diphosphatase: C9I28_00160.
  Nicotinamide D-ribonucleotide <=> NAD+. ATP + Nicotinamide D-ribonucleotide <=> Diphosphate + NAD+ (R00137, EC 2.7.7.1). Catalysed by HTH-type transcriptional regulator, transcriptional repressor of NAD biosynthesis genes: C9I28_20695.
  Nicotinamide D-ribonucleotide <=> Nicotinate D-ribonucleotide. Nicotinamide D-ribonucleotide + H2O <=> Nicotinate D-ribonucleotide + Ammonia (R02322, EC 3.5.1.42). Catalysed by nicotinamide-nucleotide amidase: C9I28_04600.
  Nicotinamide-beta-riboside <=> Nicotinamide D-ribonucleotide. ATP + Nicotinamide-beta-riboside <=> ADP + Nicotinamide D-ribonucleotide (R02324, EC 2.7.1.22). Catalysed by HTH-type transcriptional regulator, transcriptional repressor of NAD biosynthesis genes: C9I28_20695.
  L-Rhamnose <=> L-Rhamnulose (R02437, EC 5.3.1.14). Catalysed by L-rhamnose isomerase / sugar isomerase: rhaI (C9I28_08335).
  2,4-Diketo-3-deoxy-L-fuconate <=> (S)-Lactate. 2,4-Diketo-3-deoxy-L-fuconate + H2O <=> (S)-Lactate + Pyruvate (R10691, EC 3.7.1.26). Catalysed by 2,4-didehydro-3-deoxy-L-rhamnonate hydrolase: C9I28_05085.
  Deoxycytidine <=> Deoxyuridine. Deoxycytidine + H2O <=> Deoxyuridine + Ammonia (R02485, EC 3.5.4.5). Catalysed by cytidine deaminase: C9I28_07580.
  Deoxyuridine <=> dUMP. ATP + Deoxyuridine <=> ADP + dUMP (R02099, EC 2.7.1.21). Catalysed by thymidine kinase: C9I28_13775.
  Deoxyuridine <=> dUMP. dUMP + H2O <=> Deoxyuridine + Orthophosphate (R02102, EC 3.1.3.5, 3.1.3.89). Catalysed by 5'-nucleotidase: C9I28_07470; 5'/3'-nucleotidase: C9I28_21270; 5'-nucleotidase: C9I28_18375.
  Deoxyuridine <=> Uracil. Deoxyuridine + Orthophosphate <=> Uracil + 2-Deoxy-D-ribose 1-phosphate (R02484, EC 2.4.2.4, 2.4.2.1). Catalysed by thymidine phosphorylase: deoA; purine-nucleoside phosphorylase: C9I28_07555.
  (R)-S-Lactoylglutathione <=> Methylglyoxal. (R)-S-Lactoylglutathione <=> Glutathione + Methylglyoxal (R02530, EC 4.4.1.5). Catalysed by lactoylglutathione lyase: gloA (C9I28_04025).
  beta-D-Fructose 6-phosphate <=> alpha-D-Glucose 6-phosphate. alpha-D-Glucose 6-phosphate <=> beta-D-Fructose 6-phosphate (R02740, EC 5.3.1.9). Catalysed by glucose-6-phosphate isomerase: C9I28_22490.
  2-Deoxy-D-ribose 1-phosphate <=> 2-Deoxy-D-ribose 5-phosphate (R02749, EC 5.4.2.7). Catalysed by phosphopentomutase: C9I28_07560.
  2-Deoxy-D-ribose 5-phosphate <=> D-Glyceraldehyde 3-phosphate. 2-Deoxy-D-ribose 5-phosphate <=> D-Glyceraldehyde 3-phosphate + Acetaldehyde (R01066, EC 4.1.2.4). Catalysed by deoxyribose-phosphate aldolase: deoC (C9I28_07565).
  2-Deoxy-D-ribose 5-phosphate <=> Deoxyribose. 2-Deoxy-D-ribose 5-phosphate + ADP <=> Deoxyribose + ATP (R02750, EC 2.7.1.15). Catalysed by ribokinase: rbsK.
  3-Oxoacyl-[acyl-carrier protein] <=> (3R)-3-Hydroxyacyl-[acyl-carrier protein]. (3R)-3-Hydroxyacyl-[acyl-carrier protein] + NADP+ <=> 3-Oxoacyl-[acyl-carrier protein] + NADPH + H+ (R02767, EC 1.1.1.100). Catalysed by 3-oxoacyl-[acyl-carrier protein] reductase: C9I28_00050, C9I28_08480, C9I28_09535, fabG.
  (3R)-3-Hydroxyacyl-[acyl-carrier protein] <=> trans-2,3-Dehydroacyl-[acyl-carrier protein]. (3R)-3-Hydroxyacyl-[acyl-carrier protein] <=> trans-2,3-Dehydroacyl-[acyl-carrier protein] + H2O (R10208, EC 4.2.1.59). Catalysed by 3-hydroxyacyl-[acyl-carrier-protein] dehydratase: fabZ.
  UDP-N-acetylmuramoyl-L-alanine <=> UDP-N-acetylmuramoyl-L-alanyl-D-glutamate. ATP + UDP-N-acetylmuramoyl-L-alanine + D-Glutamate <=> ADP + Orthophosphate + UDP-N-acetylmuramoyl-L-alanyl-D-glutamate (R02783, EC 6.3.2.9). Catalysed by UDP-N-acetylmuramoylalanine--D-glutamate ligase: C9I28_07225.
  UDP-N-acetylmuramoyl-L-alanyl-gamma-D-glutamyl-L-lysine <=> UDPMurNAc(oyl-L-Ala-D-gamma-Glu-L-Lys-D-Ala-D-Ala). ATP + UDP-N-acetylmuramoyl-L-alanyl-gamma-D-glutamyl-L-lysine + D-Alanyl-D-alanine <=> ADP + Orthophosphate + UDPMurNAc(oyl-L-Ala-D-gamma-Glu-L-Lys-D-Ala-D-Ala) (R04573, EC 6.3.2.10). Catalysed by UDP-N-acetylmuramoyl-tripeptide--D-alanyl-D-alanine ligase: C9I28_07215.
  UDPMurNAc(oyl-L-Ala-D-gamma-Glu-L-Lys-D-Ala-D-Ala) <=> MurAc(oyl-L-Ala-D-gamma-Glu-L-Lys-D-Ala-D-Ala)-diphospho-undecaprenol. UDPMurNAc(oyl-L-Ala-D-gamma-Glu-L-Lys-D-Ala-D-Ala) + di-trans,poly-cis-Undecaprenyl phosphate <=> UMP + MurAc(oyl-L-Ala-D-gamma-Glu-L-Lys-D-Ala-D-Ala)-diphospho-undecaprenol (R05629, EC 2.7.8.13). Catalysed by phospho-N-acetylmuramoyl-pentapeptide-transferase: C9I28_07220.
  MurAc(oyl-L-Ala-D-gamma-Glu-L-Lys-D-Ala-D-Ala)-diphospho-undecaprenol <=> Undecaprenyl-diphospho-N-acetylmuramoyl-(N-acetylglucosamine)-L-alanyl-gamma-D-glutamyl-L-lysyl-D-alanyl-D-alanine. MurAc(oyl-L-Ala-D-gamma-Glu-L-Lys-D-Ala-D-Ala)-diphospho-undecaprenol + UDP-N-acetyl-alpha-D-glucosamine <=> Undecaprenyl-diphospho-N-acetylmuramoyl-(N-acetylglucosamine)-L-alanyl-gamma-D-glutamyl-L-lysyl-D-alanyl-D-alanine + UDP (R05662, EC 2.4.1.227). Catalysed by UDP-N-acetylglucosamine--N-acetylmuramyl-(pentapeptide) pyrophosphoryl-undecaprenol N-acetylglucosamine transferase: murG.
  XTP <=> Xanthosine 5'-phosphate. XTP + H2O <=> Xanthosine 5'-phosphate + Diphosphate (R02720, EC 3.6.1.66). Catalysed by XTP/dITP diphosphohydrolase: rdgB.
  5-Hydroxyindoleacetaldehyde <=> Serotonin. Serotonin + H2O + Oxygen <=> 5-Hydroxyindoleacetaldehyde + Ammonia + Hydrogen peroxide (R02908, EC 1.4.3.4). Catalysed by monoamine oxidase: C9I28_25325.
  Pantetheine <=> Pantetheine 4'-phosphate. ATP + Pantetheine <=> ADP + Pantetheine 4'-phosphate (R02971, EC 2.7.1.33). Catalysed by type III pantothenate kinase: C9I28_06340.
  Leukotriene B4 <=> Leukotriene A4. Leukotriene A4 + H2O <=> Leukotriene B4 (R03057, EC 3.3.2.6). Catalysed by leukotriene-A4 hydrolase: C9I28_26615.
  UDP-N-acetylmuramoyl-L-alanine <=> UDP-N-acetylmuramate. ATP + UDP-N-acetylmuramate + L-Alanine <=> ADP + Orthophosphate + UDP-N-acetylmuramoyl-L-alanine (R03193, EC 6.3.2.8). Catalysed by UDP-N-acetylmuramate--alanine ligase: C9I28_07240.
  4-Trimethylammoniobutanal <=> 4-Trimethylammoniobutanoate. 4-Trimethylammoniobutanal + NAD+ + H2O <=> 4-Trimethylammoniobutanoate + NADH + H+ (R03283, EC 1.2.1.3). Catalysed by aldehyde dehydrogenase (NAD+): C9I28_07570, C9I28_24425.
  2-Carboxy-2,5-dihydro-5-oxofuran-2-acetate <=> 2-Oxo-2,3-dihydrofuran-5-acetate. 2-Carboxy-2,5-dihydro-5-oxofuran-2-acetate <=> 2-Oxo-2,3-dihydrofuran-5-acetate + CO2 (R03470, EC 4.1.1.44). Catalysed by 4-carboxymuconolactone decarboxylase: C9I28_05095.
  2',3'-Cyclic AMP <=> 3'-AMP. 2',3'-Cyclic AMP + H2O <=> 3'-AMP (R03537, EC 3.1.4.16). Catalysed by 2',3'-cyclic-nucleotide 2'-phosphodiesterase / 3'-nucleotidase: C9I28_14310, C9I28_22285.
  3'-AMP <=> Adenosine. 3'-AMP + H2O <=> Adenosine + Orthophosphate (R01562, EC 3.1.3.6). Catalysed by 2',3'-cyclic-nucleotide 2'-phosphodiesterase / 3'-nucleotidase: C9I28_14310, C9I28_22285; 5'/3'-nucleotidase: C9I28_21270.
  2',3'-Cyclic UMP <=> 3'-UMP. 2',3'-Cyclic UMP + H2O <=> 3'-UMP (R03538, EC 3.1.4.16). Catalysed by 2',3'-cyclic-nucleotide 2'-phosphodiesterase / 3'-nucleotidase: C9I28_14310, C9I28_22285.
  3'-UMP <=> Uridine. 3'-UMP + H2O <=> Uridine + Orthophosphate (R01877, EC 3.1.3.6). Catalysed by 2',3'-cyclic-nucleotide 2'-phosphodiesterase / 3'-nucleotidase: C9I28_14310, C9I28_22285; 5'/3'-nucleotidase: C9I28_21270.
  Carbamate <=> Carbamoyl phosphate. ATP + Carbamate <=> ADP + Carbamoyl phosphate (R01395, EC 6.3.5.5). Catalysed by carbamoyl-phosphate synthase small subunit: C9I28_12085.
  Hydrogen selenide <=> Selenophosphoric acid. ATP + Hydrogen selenide + H2O <=> AMP + Selenophosphoric acid + Orthophosphate (R03595, EC 2.7.9.3). Catalysed by selenide, water dikinase: C9I28_11780.
  Linoleate <=> Phosphatidylcholine. Phosphatidylcholine + H2O <=> 1-Acyl-sn-glycero-3-phosphocholine + Linoleate (R07064, EC 3.1.1.4). Catalysed by phospholipase A1/A2: C9I28_15150.
  Glutaminyl-tRNA <=> L-Glutamine. ATP + L-Glutamine + tRNA(Gln) <=> AMP + Diphosphate + Glutaminyl-tRNA (R03652, EC 6.1.1.18). Catalysed by glutaminyl-tRNA synthetase: C9I28_08765.
  5,6-Dihydroxyindole <=> Indole-5,6-quinone. 2 5,6-Dihydroxyindole + Oxygen <=> 2 Indole-5,6-quinone + 2 H2O (R04884, EC 1.14.18.1). Catalysed by tyrosinase: C9I28_17200.
  Aminoacetone <=> Methylglyoxal. Aminoacetone + H2O + Oxygen <=> Methylglyoxal + Ammonia + Hydrogen peroxide (R02529, EC 1.4.3.4). Catalysed by monoamine oxidase: C9I28_25325.
  Phylloquinone <=> Phylloquinol. Phylloquinone + NADH + H+ <=> Phylloquinol + NAD+ (R03816, EC 1.6.5.2). Catalysed by NAD(P)H dehydrogenase (quinone): C9I28_14570, C9I28_23900.
  Glutaminyl-tRNA <=> L-Glutamyl-tRNA(Gln). Glutaminyl-tRNA + L-Glutamate + Orthophosphate + ADP <=> L-Glutamyl-tRNA(Gln) + L-Glutamine + ATP + H2O (R03905, EC 6.3.5.7). Catalysed by aspartyl-tRNA(Asn)/glutamyl-tRNA(Gln) amidotransferase subunit A: C9I28_06295; aspartyl-tRNA(Asn)/glutamyl-tRNA(Gln) amidotransferase subunit B: gatB (C9I28_06290); aspartyl-tRNA(Asn)/glutamyl-tRNA(Gln) amidotransferase subunit C: C9I28_06300.
  2',3'-Cyclic CMP <=> 3'-CMP. 2',3'-Cyclic CMP + H2O <=> 3'-CMP (R03929, EC 3.1.4.16). Catalysed by 2',3'-cyclic-nucleotide 2'-phosphodiesterase / 3'-nucleotidase: C9I28_14310, C9I28_22285.
  3'-CMP <=> Cytidine. 3'-CMP + H2O <=> Cytidine + Orthophosphate (R02370, EC 3.1.3.6). Catalysed by 2',3'-cyclic-nucleotide 2'-phosphodiesterase / 3'-nucleotidase: C9I28_14310, C9I28_22285; 5'/3'-nucleotidase: C9I28_21270.
  alpha-D-Galactosyl-(1->4)-beta-D-galactosyl-(1->4)-beta-D-glucosyl-(1<->1)-ceramide <=> Lactosylceramide. alpha-D-Galactosyl-(1->4)-beta-D-galactosyl-(1->4)-beta-D-glucosyl-(1<->1)-ceramide + H2O <=> D-Galactose + Lactosylceramide (R03618, EC 3.2.1.22). Catalysed by alpha-galactosidase: C9I28_20645.
  2-Methylbut-2-enoyl-CoA <=> (S)-2-Methylbutanoyl-CoA. (S)-2-Methylbutanoyl-CoA + Acceptor <=> 2-Methylbut-2-enoyl-CoA + Reduced acceptor (R03172, EC 1.3.8.1, 1.3.8.7). Catalysed by butyryl-CoA dehydrogenase: C9I28_01055; acyl-CoA dehydrogenase: C9I28_03135, C9I28_09635, C9I28_13945, C9I28_24410.
  O-1-Alk-1-enyl-2-acyl-sn-glycero-3-phosphoethanolamine <=> 1-Alkenyl-2-acylglycerol. O-1-Alk-1-enyl-2-acyl-sn-glycero-3-phosphoethanolamine + H2O <=> 1-Alkenyl-2-acylglycerol + Ethanolamine phosphate (R07381, EC 3.1.4.3). Catalysed by phospholipase C: C9I28_03650.
  5-Hydroxyindoleacetaldehyde <=> 5-Hydroxyindoleacetate. 5-Hydroxyindoleacetaldehyde + NAD+ + H2O <=> 5-Hydroxyindoleacetate + H+ + NADH (R04903, EC 1.2.1.3). Catalysed by aldehyde dehydrogenase (NAD+): C9I28_07570, C9I28_24425.
  5-Hydroxykynurenamine <=> 4,6-Dihydroxyquinoline. 5-Hydroxykynurenamine + H2O + Oxygen <=> 4,6-Dihydroxyquinoline + Ammonia + Hydrogen peroxide + H2O (R04908, EC 1.4.3.4). Catalysed by monoamine oxidase: C9I28_25325.
  Se-Methyl-L-selenocysteine <=> Methaneselenol. Se-Methyl-L-selenocysteine + H2O <=> Pyruvate + Ammonia + Methaneselenol (R09366, EC 4.4.1.1). Catalysed by cystathionine gamma-lyase: C9I28_13765.
  L-Selenocystathionine <=> Selenohomocysteine. L-Selenocystathionine + H2O <=> Selenohomocysteine + Ammonia + Pyruvate (R04941, EC 4.4.1.13). Catalysed by cysteine-S-conjugate beta-lyase: C9I28_14205.
  Selenohomocysteine <=> L-Selenomethionine. Selenohomocysteine + 5-Methyltetrahydropteroyltri-L-glutamate <=> L-Selenomethionine + Tetrahydropteroyltri-L-glutamate (R09365, EC 2.1.1.13, 2.1.1.14). Catalysed by 5-methyltetrahydrofolate--homocysteine methyltransferase: C9I28_06410; 5-methyltetrahydropteroyltriglutamate--homocysteine methyltransferase: C9I28_02530.
  L-Selenomethionine <=> Methaneselenol. L-Selenomethionine + H2O <=> Methaneselenol + Ammonia + 2-Oxobutanoate (R04770, EC 4.4.1.1). Catalysed by cystathionine gamma-lyase: C9I28_13765.
  L-Selenomethionine <=> Selenomethionyl-tRNA(Met). ATP + L-Selenomethionine + tRNA(Met) <=> AMP + Diphosphate + Selenomethionyl-tRNA(Met) (R04773, EC 6.1.1.10). Catalysed by methionyl-tRNA synthetase: C9I28_19715.
  2',3'-Cyclic GMP <=> Guanosine 3'-phosphate. 2',3'-Cyclic GMP + H2O <=> Guanosine 3'-phosphate (R05135, EC 3.1.4.16). Catalysed by 2',3'-cyclic-nucleotide 2'-phosphodiesterase / 3'-nucleotidase: C9I28_14310, C9I28_22285.
  Guanosine 3'-phosphate <=> Guanosine. Guanosine 3'-phosphate + H2O <=> Guanosine + Orthophosphate (R02148, EC 3.1.3.6). Catalysed by 2',3'-cyclic-nucleotide 2'-phosphodiesterase / 3'-nucleotidase: C9I28_14310, C9I28_22285; 5'/3'-nucleotidase: C9I28_21270.
  trans-3-Chloroacrylic acid <=> trans-3-Chloroallyl aldehyde. trans-3-Chloroallyl aldehyde + H2O <=> trans-3-Chloroacrylic acid + 2 H+ (R05237, EC 1.2.1.3). Catalysed by aldehyde dehydrogenase (NAD+): C9I28_07570, C9I28_24425.
  trans-3-Chloroallyl aldehyde <=> trans-3-Chloro-2-propene-1-ol. trans-3-Chloro-2-propene-1-ol + NAD+ <=> trans-3-Chloroallyl aldehyde + NADH + H+ (R05233, EC 1.1.1.1). Catalysed by S-(hydroxymethyl)glutathione dehydrogenase / alcohol dehydrogenase: C9I28_06685.
  cis-3-Chloroacrylic acid <=> cis-3-Chloroallyl aldehyde. cis-3-Chloroallyl aldehyde + H2O <=> cis-3-Chloroacrylic acid + 2 H+ (R05238, EC 1.2.1.3). Catalysed by aldehyde dehydrogenase (NAD+): C9I28_07570, C9I28_24425.
  cis-3-Chloroallyl aldehyde <=> cis-3-Chloro-2-propene-1-ol. cis-3-Chloro-2-propene-1-ol + NAD+ <=> cis-3-Chloroallyl aldehyde + NADH + H+ (R05234, EC 1.1.1.1). Catalysed by S-(hydroxymethyl)glutathione dehydrogenase / alcohol dehydrogenase: C9I28_06685.
  Chloroacetic acid <=> Chloroacetaldehyde. Chloroacetaldehyde + NAD+ + H2O <=> Chloroacetic acid + NADH + H+ (R05286, EC 1.2.1.3). Catalysed by aldehyde dehydrogenase (NAD+): C9I28_07570, C9I28_24425.
  Chloroacetic acid <=> Glycolate. Chloroacetic acid + H2O <=> Glycolate + Hydrochloric acid (R05287, EC 3.8.1.2). Catalysed by 2-haloacid dehalogenase: C9I28_16025.
  Adipyl-CoA <=> 5-Carboxy-2-pentenoyl-CoA. Adipyl-CoA + FAD <=> 5-Carboxy-2-pentenoyl-CoA + FADH2 (R06943, EC 1.3.99.-). Catalysed by acyl-CoA dehydrogenase: C9I28_18625.
  cis-2-Chloro-4-carboxymethylenebut-2-en-1,4-olide <=> 2-Chloromaleylacetate. cis-2-Chloro-4-carboxymethylenebut-2-en-1,4-olide + H2O <=> 2-Chloromaleylacetate (R05511, EC 3.1.1.45). Catalysed by carboxymethylenebutenolidase: C9I28_06735, C9I28_25355.
  D-Galactarate <=> 5-Dehydro-4-deoxy-D-glucarate. D-Galactarate <=> 5-Dehydro-4-deoxy-D-glucarate + H2O (R05608, EC 4.2.1.42). Catalysed by galactarate dehydratase: garD (C9I28_24885).
  L-Allothreonine <=> Glycine. L-Allothreonine <=> Glycine + Acetaldehyde (R06171, EC 4.1.2.48). Catalysed by threonine aldolase: C9I28_20820.
  (R,R)-Tartaric acid <=> 2-Hydroxy-3-oxosuccinate. (R,R)-Tartaric acid + NAD+ <=> 2-Hydroxy-3-oxosuccinate + NADH + H+ (R06180, EC 1.1.1.93). Catalysed by tartrate dehydrogenase/decarboxylase / D-malate dehydrogenase: C9I28_27480.
  1-(1-Alkenyl)-sn-glycero-3-phosphoethanolamine <=> O-1-Alk-1-enyl-2-acyl-sn-glycero-3-phosphoethanolamine. O-1-Alk-1-enyl-2-acyl-sn-glycero-3-phosphoethanolamine + H2O <=> 1-(1-Alkenyl)-sn-glycero-3-phosphoethanolamine + Carboxylate (R07379, EC 3.1.1.4). Catalysed by phospholipase A1/A2: C9I28_15150.
  3-Fluoro-cis,cis-muconate <=> 4-Fluoromuconolactone (R08116, EC 5.5.1.1). Catalysed by muconate cycloisomerase: C9I28_27300.
  4-Fluoromuconolactone <=> 2-Maleylacetate. 4-Fluoromuconolactone + H2O <=> 2-Maleylacetate + Hydrofluoric acid (R08121, EC 3.1.1.45). Catalysed by carboxymethylenebutenolidase: C9I28_06735, C9I28_25355.
  1D-chiro-Inositol <=> 1-Keto-D-chiro-inositol. 1D-chiro-Inositol + NAD+ <=> 1-Keto-D-chiro-inositol + NADH + H+ (R09951, EC 1.1.1.369). Catalysed by myo-inositol 2-dehydrogenase / D-chiro-inositol 1-dehydrogenase: C9I28_00200.
  Linamarin <=> Acetone cyanohydrin. Linamarin + H2O <=> Acetone cyanohydrin + beta-D-Glucose (R10040, EC 3.2.1.21). Catalysed by beta-glucosidase: C9I28_03635, C9I28_09425, C9I28_19120, C9I28_20655; beta-glucosidase: C9I28_03630, C9I28_23480.
  L-Allothreonine <=> L-2-Amino-3-oxobutanoic acid. L-Allothreonine + NADP+ <=> L-2-Amino-3-oxobutanoic acid + NADPH + H+ (R10851, EC 1.1.1.381). Catalysed by 3-hydroxy acid dehydrogenase / malonic semialdehyde reductase: C9I28_10510.
  (S)-2-Aminobutanoate <=> 2-Oxobutanoate. (S)-2-Aminobutanoate + 2-Oxoglutarate <=> 2-Oxobutanoate + L-Glutamate (R10991, EC 2.6.1.42). Catalysed by branched-chain amino acid aminotransferase: C9I28_05905, C9I28_10890.
  (S)-2-Aminobutanoate <=> gamma-L-Glutamyl-L-2-aminobutyrate. ATP + L-Glutamate + (S)-2-Aminobutanoate <=> ADP + Orthophosphate + gamma-L-Glutamyl-L-2-aminobutyrate (R10993, EC 6.3.2.2). Catalysed by glutamate---cysteine ligase: C9I28_02480, gshA.
  gamma-L-Glutamyl-L-2-aminobutyrate <=> Ophthalmate. ATP + gamma-L-Glutamyl-L-2-aminobutyrate + Glycine <=> ADP + Orthophosphate + Ophthalmate (R10994, EC 6.3.2.3). Catalysed by glutathione synthase: C9I28_06190.
  H. pylori KDO2-lipid IVA <=> Stearoyl-KDO2-lipid IVA. Octadecanoyl-[acyl-carrier protein] + H. pylori KDO2-lipid IVA <=> Stearoyl-KDO2-lipid IVA + Acyl-carrier protein (R12193, EC 2.3.1.-). Catalysed by Kdo2-lipid IVA lauroyltransferase/acyltransferase: C9I28_27030, C9I28_27035.
  Acyl-[acyl-carrier protein] <=> Acyl phosphate. Acyl-[acyl-carrier protein] + Orthophosphate <=> Acyl phosphate + Acyl-carrier protein (R12240, EC 2.3.1.274). Catalysed by phosphate acyltransferase: C9I28_19415.
  Daidzin <=> Daidzein. Daidzin + H2O <=> Daidzein + beta-D-Glucose (R13051, EC 3.2.1.21). Catalysed by beta-glucosidase: C9I28_03635, C9I28_09425, C9I28_19120, C9I28_20655; beta-glucosidase: C9I28_03630, C9I28_23480.
  Acyl-[acyl-carrier protein] + Malonyl-[acyl-carrier protein] <=> 3-Oxoacyl-[acyl-carrier protein] + CO2 + Acyl-carrier protein (R02768, EC 2.3.1.179). Catalysed by 3-oxoacyl-[acyl-carrier-protein] synthase II: fabF.

Other genes on the map:
  ccoN (C9I28_01430): cytochrome-c oxidase, cbb3-type subunit I [K00404; EC 7.1.1.9]
  ccoO (C9I28_01435): cytochrome-c oxidase, cbb3-type subunit II [K00405]
  ccoP (C9I28_01445): cytochrome-c oxidase, cbb3-type subunit III [K00406]
  C9I28_01440: CcoQ/FixQ family Cbb3-type cytochrome c oxidase assembly chaperone [K00407]
  petA (C9I28_27455): ubiquinol-cytochrome c reductase iron-sulfur subunit [K00411; EC 7.1.1.8]
  C9I28_27450: cytochrome b [K00412]
  C9I28_27445: cytochrome c1 [K00413]
  C9I28_23310: acyl-CoA desaturase [K00507; EC 1.14.19.1]
  C9I28_25870: acyl-CoA desaturase [K00507; EC 1.14.19.1]
  C9I28_25925: acyl-CoA desaturase [K00507; EC 1.14.19.1]
  C9I28_25930: acyl-CoA desaturase [K00507; EC 1.14.19.1]
  C9I28_01970: F0F1 ATP synthase subunit A [K02108]
  C9I28_01980: F0F1 ATP synthase subunit B [K02109]
  C9I28_01975: F0F1 ATP synthase subunit C [K02110]
  C9I28_01990: F0F1 ATP synthase subunit alpha [K02111; EC 7.1.2.2, 7.2.2.1]
  atpD (C9I28_02000): F0F1 ATP synthase subunit beta [K02112; EC 7.1.2.2, 7.2.2.1]
  C9I28_01985: F0F1 ATP synthase subunit delta [K02113]
  C9I28_02005: F0F1 ATP synthase subunit epsilon [K02114]
  C9I28_01995: F0F1 ATP synthase subunit gamma [K02115]
  C9I28_06925: cytochrome c oxidase assembly protein [K02258]
  ctaD (C9I28_06920): cytochrome c oxidase subunit I [K02274; EC 7.1.1.9]
  C9I28_19645: cytochrome c oxidase subunit I [K02274; EC 7.1.1.9]
  coxB (C9I28_06915): cytochrome c oxidase subunit II [K02275; EC 7.1.1.9]
  C9I28_19650: cytochrome B [K02275; EC 7.1.1.9]
  C9I28_06935: cytochrome c oxidase subunit 3 [K02276; EC 7.1.1.9]
  C9I28_19635: bb3-type cytochrome oxidase subunit IV [K02276; EC 7.1.1.9]
  C9I28_19640: bb3-type cytochrome oxidase subunit III [K02276; EC 7.1.1.9]
  C9I28_19630: cytochrome C oxidase subunit IV [K02277; EC 7.1.1.9]
  cyoC (C9I28_16105): cytochrome o ubiquinol oxidase subunit III [K02299]
  cyoD (C9I28_16100): cytochrome o ubiquinol oxidase subunit IV [K02300]
  C9I28_20915: RbsD or FucU transport [K02431; EC 5.1.3.29]
  waaC (C9I28_05830): lipopolysaccharide heptosyltransferase I [K02841; EC 2.4.99.23]
  C9I28_07205: cell division protein [K03587; EC 3.4.16.4]
  mtgA (C9I28_05695): monofunctional biosynthetic peptidoglycan transglycosylase [K03814; EC 2.4.99.28]
  C9I28_12800: FAD-dependent oxidoreductase [K03885; EC 1.6.5.9]
  C9I28_14255: penicillin-binding protein [K05366; EC 2.4.99.28, 3.4.16.4]
  C9I28_26160: penicillin-binding protein [K05366; EC 2.4.99.28, 3.4.16.4]
  mrdA (C9I28_06320): penicillin-binding protein 2 [K05515; EC 3.4.16.4]
  C9I28_02910: peptidase [K07258; EC 3.4.16.4]
  C9I28_01110: D-alanyl-D-alanine carboxypeptidase [K07259; EC 3.4.16.4, 3.4.21.-]
  C9I28_05070: cache type 2 domain-containing protein [K08738]
  C9I28_07495: cytochrome C' [K08738]
  C9I28_15990: cytochrome C [K08738]
  C9I28_17775: hypothetical protein [K08738]
  C9I28_23565: cytochrome C' [K08738]
  C9I28_25320: cytochrome C [K08906]
  ctaD (C9I28_15980): cytochrome c oxidase subunit I [K15408; EC 7.1.1.9]
  C9I28_16435: sterol-binding protein [K24843]

Modules complete in this genome:
  Valine/isoleucine biosynthesis, pyruvate => valine / 2-oxobutanoate => isoleucine (M00019)
  Cysteine biosynthesis, serine => cysteine (M00021)
  Shikimate pathway, phosphoenolpyruvate + erythrose-4P => chorismate (M00022)
  Tryptophan biosynthesis, chorismate => tryptophan (M00023)
  Phenylalanine biosynthesis, chorismate => phenylpyruvate => phenylalanine (M00024)
  Tyrosine biosynthesis, chorismate => HPP => tyrosine (M00025)
  Histidine biosynthesis, PRPP => histidine (M00026)
  Methionine degradation (M00035)
  Pyrimidine degradation, uracil => beta-alanine, thymine => 3-aminoisobutanoate (M00046)
  De novo purine biosynthesis, PRPP + glutamine => IMP (M00048)
  Adenine ribonucleotide biosynthesis, IMP => ADP,ATP (M00049)
  Guanine ribonucleotide biosynthesis, IMP => GDP,GTP (M00050)
  Pyrimidine ribonucleotide biosynthesis, UMP => UDP/UTP,CDP/CTP (M00052)
  Cytochrome c oxidase, cbb3-type (M00156)
  Deoxyribonucleotide biosynthesis, ADP/GDP/CDP/UDP => dATP/dGTP/dCTP/dUTP (M00053)
  beta-Oxidation, acyl-CoA synthesis (M00086)
  GABA biosynthesis, eukaryotes, putrescine => GABA (M00135)
  CMP-KDO biosynthesis, ribulose-5P => CMP-KDO (M00063)
  Cysteine biosynthesis, homocysteine + serine => cysteine (M00338)
  Tyrosine degradation, tyrosine => homogentisate (M00044)
  Histidine degradation, histidine => N-formiminoglutamate => glutamate (M00045)
  NADH:quinone oxidoreductase, prokaryotes (M00144)
  Succinate dehydrogenase, prokaryotes (M00149)
  Citrate cycle, first carbon oxidation, oxaloacetate => 2-oxoglutarate (M00010)
  Citrate cycle, second carbon oxidation, 2-oxoglutarate => oxaloacetate (M00011)
  Glyoxylate cycle (M00012)
  Glycolysis, core module involving three-carbon compounds (M00002)
  Gluconeogenesis, oxaloacetate => fructose-6P (M00003)
  PRPP biosynthesis, ribose-5P => PRPP (M00005)
  Glycolysis (Embden-Meyerhof pathway), glucose => pyruvate (M00001)
  Ubiquinone biosynthesis, prokaryotes, chorismate (+ polyprenyl-PP) => ubiquinol (M00117)
  Glutathione biosynthesis, glutamate => glutathione (M00118)
  Entner-Doudoroff pathway, glucose-6P => glyceraldehyde-3P + pyruvate (M00008)
  Citrate cycle (TCA cycle, Krebs cycle) (M00009)
  Proline biosynthesis, glutamate => proline (M00015)
  Lysine biosynthesis, succinyl-DAP pathway, aspartate => lysine (M00016)
  Coenzyme A biosynthesis, pantothenate => CoA (M00120)
  Heme biosynthesis, plants and bacteria, glutamate => heme (M00121)
  Cobalamin biosynthesis, cobyrinate a,c-diamide => cobalamin (M00122)
  Biotin biosynthesis, pimeloyl-ACP/CoA => biotin (M00123)
  Lycopene biosynthesis, geranylgeranyl-PP => lycopene (M00097)
  Cytochrome bc1 complex respiratory unit (M00151)
  Cytochrome c oxidase, prokaryotes (M00155)
  UDP-Glc biosynthesis, Glc => UDP-Glc (M00549)
  Galactonate degradation, De Ley-Doudoroff pathway, galactonate => glycerate-3P (M00552)
  Galactose degradation, Leloir pathway, galactose => alpha-D-glucose-1P (M00632)
  Cytochrome o ubiquinol oxidase (M00417)
  UDP-Gal biosynthesis, Gal => UDP-Gal (M00554)
  Dissimilatory nitrate reduction, nitrate => ammonia (M00530)
  F-type ATPase, prokaryotes and chloroplasts (M00157)
  Leucine biosynthesis, 2-oxoisovalerate => 2-oxoisocaproate (M00432)
  Fatty acid biosynthesis, initiation (M00082)
  Fatty acid biosynthesis, elongation (M00083)
  CAM (Crassulacean acid metabolism), dark (M00168)
  Pyruvate oxidation, pyruvate => acetyl-CoA (M00307)
  Arginine biosynthesis, ornithine => arginine (M00844)
  dTDP-L-Rha biosynthesis, Glc-1P => dTDP-L-Rha (M00793)
  Arginine succinyltransferase pathway, arginine => glutamate (M00879)
  Lipoic acid biosynthesis, plants and bacteria, octanoyl-ACP => dihydrolipoyl-E2/H (M00881)
  Molybdenum cofactor biosynthesis, GTP => molybdenum cofactor (M00880)
  Pyrimidine deoxyribonucleotide biosynthesis, UDP => dTTP (M00938)
  Hydroxyproline degradation, trans-4-hydroxy-L-proline => 2-oxoglutarate (M00948)
  Proline degradation, proline => glutamate (M00970)
  Guanine ribonucleotide degradation, GMP => Urate (M00959)
  UDP-GlcNAc biosynthesis, prokaryotes, Fru-6P => UDP-GlcNAc (M00909)
  Adenine ribonucleotide degradation, AMP => Urate (M00958)
  Ubiquinone biosynthesis, O2-independent, prokaryotes, chorismate (+ polyprenyl-PP) => ubiquinol (M00989)
  UDP-MurNAc biosynthesis, Fru-6P => UDP-MurNAc (M00995)
  UDP-GalNAcA biosynthesis, UDP-GlcNAc => UDP-GalNAcA (M01036)
  PreQ1 biosynthesis, GTP => 7-Aminomethyl-7-deazaguanine (M00988)
  GDP-D-Rha4N biosynthesis, Fru-6P => GDP-D-Rha4N (M01006)
  UDP-MurNAc biosynthesis, anhMurNAc => UDP-MurNAc (M00996)
  UDP-Galf biosynthesis, UDP-Glc => UDP-Galf (M01004)
  Sulfide oxidation, sulfide => sulfur (M00985)
  Zeaxanthin biosynthesis, lycopene => beta-carotene => zeaxanthin (M01045)
  Methylcitrate cycle (M00982)
  GDP-Man biosynthesis, Fru-6P => GDP-Man (M01000)
  GDP-6-deoxy-Tal biosynthesis, GDP-Man => GDP-6-deoxy-Tal (M01019)

Related pathways:
  Glycolysis / Gluconeogenesis; Citrate cycle (TCA cycle); Pentose phosphate pathway; Pentose and glucuronate interconversions; Fructose and mannose metabolism; Galactose metabolism; Ascorbate and aldarate metabolism; Fatty acid biosynthesis; Fatty acid degradation; Mycolic acid biosynthesis; Ubiquinone and other terpenoid-quinone biosynthesis; Oxidative phosphorylation; Arginine biosynthesis; Purine metabolism; Pyrimidine metabolism; Alanine, aspartate and glutamate metabolism; Glycine, serine and threonine metabolism; Monobactam biosynthesis; Cysteine and methionine metabolism; Valine, leucine and isoleucine degradation; Valine, leucine and isoleucine biosynthesis; Lysine biosynthesis; Lysine degradation; Penicillin and cephalosporin biosynthesis; Arginine and proline metabolism; Carbapenem biosynthesis; Histidine metabolism; Tyrosine metabolism; Phenylalanine metabolism; Chlorocyclohexane and chlorobenzene degradation; Benzoate degradation; Fluorobenzoate degradation; Tryptophan metabolism; Phenylalanine, tyrosine and tryptophan biosynthesis; Novobiocin biosynthesis; beta-Alanine metabolism; Taurine and hypotaurine metabolism; Selenocompound metabolism; Cyanoamino acid metabolism; D-Amino acid metabolism; Glutathione metabolism; Starch and sucrose metabolism; Amino sugar and nucleotide sugar metabolism; Streptomycin biosynthesis; Polyketide sugar unit biosynthesis; Acarbose and validamycin biosynthesis; Lipopolysaccharide biosynthesis; O-Antigen nucleotide sugar biosynthesis; Exopolysaccharide biosynthesis; Peptidoglycan biosynthesis; Teichoic acid biosynthesis; Glycerolipid metabolism; Inositol phosphate metabolism; Glycerophospholipid metabolism; Ether lipid metabolism; Arachidonic acid metabolism; alpha-Linolenic acid metabolism; Sphingolipid metabolism; Pyruvate metabolism; Toluene degradation; Chloroalkane and chloroalkene degradation; Naphthalene degradation; Aminobenzoate degradation; Glyoxylate and dicarboxylate metabolism; Nitrotoluene degradation; Propanoate metabolism; Styrene degradation; Butanoate metabolism; C5-Branched dibasic acid metabolism; One carbon pool by folate; Methane metabolism; Carbon fixation by Calvin cycle; Other carbon fixation pathways; Thiamine metabolism; Riboflavin metabolism; Vitamin B6 metabolism; Nicotinate and nicotinamide metabolism; Pantothenate and CoA biosynthesis; Biotin metabolism; Lipoic acid metabolism; Folate biosynthesis; Porphyrin metabolism; Terpenoid backbone biosynthesis; Carotenoid biosynthesis; Pinene, camphor and geraniol degradation; Nitrogen metabolism; Sulfur metabolism; Degradation of flavonoids; Biosynthesis of various plant secondary metabolites; Biosynthesis of unsaturated fatty acids; Biosynthesis of siderophore group nonribosomal peptides
